fluoroacetate and fluorothreonine biosynthesis in an organism or community that the file does not name
Subsystem of Rectum.out.p_ctg.gfa.seq.fa.len.circular.fa.137 (ParkinsonLab/ChickenGIT_modeling), a genome-scale metabolic model of an organism or community that the file does not name. It holds 11 reactions and 2 genes.

reaction | equation | compartment | EC | gene rule | PMID
Adenosine:phosphate alpha-D-ribosyltransferase | Phosphate + Adenosine ⇌ Adenine + Ribose 1-phosphate | cytosol | 2.4.2.1 | Rectum_out_p_ctg_gfa_seq_fa_len_circular_1096193_1096867 | -
Deoxyadenosine:orthophosphate ribosyltransferase | Phosphate + Deoxyadenosine ⇌ Adenine + deoxyribose-1-phosphate | cytosol | 2.4.2.1 | Rectum_out_p_ctg_gfa_seq_fa_len_circular_1096193_1096867 | -
Deoxyguanosine:orthophosphate ribosyltransferase | Phosphate + Deoxyguanosine ⇌ Guanine + deoxyribose-1-phosphate | cytosol | 2.4.2.2, 2.4.2.4 | Rectum_out_p_ctg_gfa_seq_fa_len_circular_1096193_1096867 or Rectum_out_p_ctg_gfa_seq_fa_len_circular_1102378_1103574 | -
guanosine:phosphate alpha-D-ribosyltransferase | Phosphate + Guanosine ⇌ Ribose 1-phosphate + Guanine | cytosol | 2.4.2.1 | Rectum_out_p_ctg_gfa_seq_fa_len_circular_1096193_1096867 | -
inosine:phosphate alpha-D-ribosyltransferase | Phosphate + Inosine ⇌ Ribose 1-phosphate + HYXN | cytosol | 2.4.2.1 | Rectum_out_p_ctg_gfa_seq_fa_len_circular_1096193_1096867 | -
Deoxyinosine:orthophosphate ribosyltransferase | Phosphate + Deoxyinosine ⇌ HYXN + deoxyribose-1-phosphate | cytosol | 2.4.2.2, 2.4.2.4 | Rectum_out_p_ctg_gfa_seq_fa_len_circular_1096193_1096867 or Rectum_out_p_ctg_gfa_seq_fa_len_circular_1102378_1103574 | -
deoxyuridine:orthophosphate 2-deoxy-D-ribosyltransferase | Phosphate + Deoxyuridine ⇌ Uracil + deoxyribose-1-phosphate | cytosol | 2.4.2.2, 2.4.2.4 | Rectum_out_p_ctg_gfa_seq_fa_len_circular_1096193_1096867 or Rectum_out_p_ctg_gfa_seq_fa_len_circular_1102378_1103574 | -
purine-nucleoside:phosphate ribosyltransferase | Phosphate + Nebularine ⇌ Ribose 1-phosphate + Purine | cytosol | 2.4.2.1 | Rectum_out_p_ctg_gfa_seq_fa_len_circular_1096193_1096867 | -
N-Ribosylnicotinamide:orthophosphate ribosyltransferase | Phosphate + N-Ribosylnicotinamide → H+ + Ribose 1-phosphate + Nicotinamide | cytosol | 2.4.2.1 | Rectum_out_p_ctg_gfa_seq_fa_len_circular_1096193_1096867 | -
Nicotinate D-ribonucleoside:orthophosphate ribosyltransferase | Phosphate + Nicotinate D-ribonucleoside → H+ + Ribose 1-phosphate + Niacin | cytosol | 2.4.2.1 | Rectum_out_p_ctg_gfa_seq_fa_len_circular_1096193_1096867 | -
Xanthosine:orthophosphate ribosyltransferase | Phosphate + Xanthosine → Ribose 1-phosphate + XAN | cytosol | 2.4.2.1 | Rectum_out_p_ctg_gfa_seq_fa_len_circular_1096193_1096867 | -

Genes: Rectum_out_p_ctg_gfa_seq_fa_len_circular_1096193_1096867, Rectum_out_p_ctg_gfa_seq_fa_len_circular_1102378_1103574